Phenylpropanoid biosynthesis in an organism or community that the file does not name
Subsystem of S16_minglc_871_04-11-2021 (andreas-wagner-uzh/community-assembly-2022), a genome-scale metabolic model of an organism or community that the file does not name. It holds 3 reactions.
The model file names no subsystems; reactions are grouped by the subsystem or pathway that their identifiers have in BiGG, VMH, KEGG or MetaCyc, so a group may be only a fragment of its pathway.

reaction | equation | compartment | EC | gene rule | PMID
3,4-Dihydroxyphenylacetaldehyde:NADP+ oxidoreductase | NADPH + H+ + Caffeoyl-CoA → NADP + CoA + Caffeyl aldehyde | cytosol | - | - | -
S-Adenosyl-L-methionine:3,4-dihydroxy-trans-cinnamate | S-Adenosyl-L-methionine + Caffeate → S-Adenosyl-homocysteine + Ferulate | cytosol | - | - | -
Ferulate:CoA ligase (AMP-forming) | ATP + CoA + Ferulate → PPi + AMP + Feruloyl-CoA | cytosol | - | - | -